# Cardiolipin Biosynthesis CL(10:0/i-14:0/a-17:0/i-24:0) (SMP0181228, PW182920)

Organism: Homo sapiens
Category: Metabolic

## Summary
Cardiolipin (CL) is an important component of the inner mitochondrial membrane where it constitutes about 20% of the total lipid composition. It is essential for the optimal function of numerous enzymes that are involved in mitochondrial energy metabolism (Wikipedia). Cardiolipin biosynthesis occurs mainly in the mitochondria, but there also exists an alternative synthesis route for CDP-diacylglycerol that takes place in the endoplasmic reticulum. This second route may supplement this pathway. All membrane-localized enzymes are coloured dark green in the image. First, dihydroxyacetone phosphate (or glycerone phosphate) from glycolysis is used by the cytosolic enzyme glycerol-3-phosphate dehydrogenase [NAD(+)] to synthesize sn-glycerol 3-phosphate. Second, the mitochondrial outer membrane enzyme glycerol-3-phosphate acyltransferase esterifies an acyl-group to the sn-1 position of sn-glycerol 3-phosphate to form 1-acyl-sn-glycerol 3-phosphate (lysophosphatidic acid or LPA). Third, the enzyme 1-acyl-sn-glycerol-3-phosphate acyltransferase converts LPA into phosphatidic acid (PA or 1,2-diacyl-sn-glycerol 3-phosphate) by esterifying an acyl-group to the sn-2 position of the glycerol backbone. PA is then transferred to the inner mitochondrial membrane to continue cardiolipin synthesis. Fourth, magnesium-dependent phosphatidate cytidylyltransferase catalyzes the conversion of PA into CDP-diacylglycerol. Fifth, CDP-diacylglycerol--glycerol-3-phosphate 3-phosphatidyltransferase synthesizes phosphatidylglycerophosphate (PGP). Sixth, phosphatidylglycerophosphatase and protein-tyrosine phosphatase dephosphorylates PGP to form phosphatidylglycerol (PG). Last, cardiolipin synthase catalyzes the synthesis of cardiolipin by transferring a phosphatidyl group from a second CDP-diacylglycerol to PG. It requires a divalent metal cation cofactor.

## Reactions among these elements
1. Dihydroxyacetone phosphate + NADH => Glycerol 3-phosphate + NAD; catalysed by Glycerol-3-phosphate dehydrogenase [NAD(+)], cytoplasmic (GPD1)
2. Decanoyl-CoA + Glycerol 3-phosphate => Coenzyme A + LysoPA(10:0/0:0); catalysed by Glycerol-3-phosphate acyltransferase (GPAM), glycerol-3-phosphate acyltransferase
3. LysoPA(10:0/0:0) + Isotetradecanoyl-CoA => Coenzyme A + PA(10:0/i-14:0); catalysed by 1-Acyl-sn-glycerol-3-phosphate acyltransferase epsilon

## Proteins
Glycerol-3-phosphate dehydrogenase [NAD(+)], cytoplasmic (GPD1, P21695); 1-Acyl-sn-glycerol-3-phosphate acyltransferase epsilon (AGPAT5, Q9NUQ2); Phosphatidate cytidylyltransferase 2 (CDS2, O95674); CDP-diacylglycerol--glycerol-3-phosphate 3-phosphatidyltransferase, mitochondrial (PGS1, Q32NB8); Phosphatidylglycerophosphatase and protein-tyrosine phosphatase 1 (PTPMT1, Q8WUK0); Cardiolipin synthase (CRLS1, Q9UJA2); Glycerol-3-phosphate acyltransferase

## Genes in the diagram
GPAM

## Metabolites
CDP-DG(a-17:0/i-24:0); Coenzyme A; Cytidine monophosphate; Cytidine triphosphate; Decanoyl-CoA; Dihydroxyacetone phosphate; Glycerol 3-phosphate; Hydrogen Ion; Isotetradecanoyl-CoA; LysoPA(10:0/0:0); NAD; NADH; PA(10:0/i-14:0); PG(16:0/16:0); Phosphate; Pyrophosphate; Water

## References
PMID 16678169, PMID 21173190, PMID 22409430, PMID 18238778, PMID 16460752, PMID 24549054, PMID 7772607, PMID 14702039, PMID 17974005